Path2Models BMID000000140259: Butirosin and neomycin biosynthesis
Organism: Bacillus amyloliquefaciens LL3
1 reaction and 1 gene.
The model assigns no subsystems; reactions are grouped by the KEGG pathway of their KEGG reaction, so a group may be only a fragment of its pathway. Arrows are two-way because the pipeline did not curate directions.

- H(+) + beta-D-glucose 6-phosphate(2-) + ADP <=> ATP + D-glucopyranose in the intracellular. ATP:D-glucose 6-phosphotransferase (EC 2.7.1.1, 2.7.1.2), encoded by LL3_02682.